SRR9206245.asm1 (Gibbons-Lab/2021_microbiome_course_data): Butanoate metabolism
Organism: an organism or community that the file does not name
17 reactions and 18 genes.
The model file names no subsystems; reactions are grouped by the subsystem or pathway that their identifiers have in BiGG, VMH, KEGG or MetaCyc, so a group may be only a fragment of its pathway.

- Acetaldehyde + Acetyl-CoA + H+ + NADH <-> S-acetoin + CoA + NAD+ in the cytosol. AAAN, encoded by k141_16_32 and k141_86_202.
- Butanol + NADP+ -> Butanal + H+ + NADPH in the cytosol. Alcohol dehydrogenase (butanol) NADP depnedent (EC 1.1.1.-, 1.1.1.1, 1.1.1.188, 1.1.1.2, 1.1.1.21), encoded by k141_98_31.
- Butanal + H+ + NADH <-> 1-Butanol + NAD+ in the cytosol. Butanol synthase (EC 1.1.1.-), encoded by k141_29_84 or k141_30_89 or k141_93_60 or k141_98_31.
- Butanal + H+ + NADPH -> 1-Butanol + NADP+ in the cytosol. Butanol synthase (NADPH) (EC 1.1.1.-, 1.1.1.1, 1.1.1.188, 1.1.1.2, 1.1.1.21), encoded by k141_98_31.
- (R)-3-Hydroxybutanoate + NAD+ <-> Acetoacetate + H+ + NADH in the cytosol. 3-HYDROXYBUTYRATE-DEHYDROGENASE-RXN (EC 1.1.1.30), encoded by k141_105_14 or k141_86_244.
- R R 2 3 Butanediol + NAD+ <-> R Acetoin + H+ + NADH in the cytosol. R R  butanediol dehydrogenase (EC 1.1.1.4), encoded by k141_22_18 or k141_22_90 or k141_98_213.
- R Acetoin + NAD+ -> Diacetyl + H+ + NADH in the cytosol. Acetoin dehydrogenase (EC 1.1.1.303), encoded by k141_105_14.
- Diacetyl + NADH + H+ -> R Acetoin + NAD+ in the cytosol. ACTD_1, encoded by k141_98_17.
- R Acetoin + NADP+ -> Diacetyl + H+ + NADPH in the cytosol. Acetoin dehydrogenase, encoded by k141_105_14.
- Diacetyl + NADH + H+ -> S-acetoin + NAD+ in the cytosol. SAOR, encoded by k141_98_17.
- ATP + Butyrate (n-C4:0) <-> ADP + Butanoyl phosphate in the cytosol. Butyrate kinase (EC 2.7.2.7), encoded by k141_86_101.
- Butanoyl-CoA + Phosphate <-> Butanoyl phosphate + CoA in the cytosol. Phosphate butyryltransferase (EC 2.3.1.19), encoded by k141_86_100 or k141_98_138.
- CO2 + H2O <-> H+ + Bicarbonate in the cytosol. HCO3 equilibration reaction (EC 4.2.1.1), encoded by k141_86_189 or k141_94_48 (can also be spontaneous).
- Crotonoyl-CoA + H+ + NADPH -> Butanoyl-CoA + NADP+ in the cytosol. T2ECR, encoded by k141_104_50.
- Butanoyl-CoA + H+ + NADPH -> Butanal + CoA + NADP+ in the cytosol. BNOCA, encoded by k141_98_31.
- Butanoyl-CoA + H+ + NADH -> Butanal + CoA + NAD+ in the cytosol. Butyryl-coA reductase (NADH) (EC 1.2.1.10, 1.2.1.57, 1.2.1.87), encoded by k141_98_31.
- 4 H+ + Vinylacetyl-CoA <-> Crotonyl-CoA in the cytosol. VACOAI_2, no gene assigned.

Genes: k141_16_32, k141_86_202, k141_105_14, k141_98_17, k141_98_31, k141_86_244, k141_22_18, k141_22_90, k141_98_213, k141_29_84, k141_30_89, k141_93_60, k141_86_101, k141_86_189, k141_94_48, k141_86_100, k141_98_138, k141_104_50